One subsystem of sf301 (PaulineGHG/aucomana), a genome-scale metabolic model of an organism or community that the file does not name: 5 reactions and 10 genes.

1. 2-aceto-2-hydroxy-butyrate synthase
   H+ + pyruvate + 2-oxobutanoate -> (S)-2-aceto-2-hydroxybutanoate + CO2  (cytosol)
   Genes: (SF3791) or (SF3844) or (SF0072) or (SF0073) or (SF3790) or (SF3843)

2. ketol-acid reductoisomerase
   H+ + (S)-2-aceto-2-hydroxybutanoate + NADPH -> (R)-2,3-dihydroxy-3-methylpentanoate + NADP+  (cytosol)
   Genes: SF3848

3. 2,3-Dihydroxy-3-methylvalerate dehydratase
   (R)-2,3-dihydroxy-3-methylpentanoate -> H2O + (3S)-3-methyl-2-oxopentanoate  (cytosol)
   Genes: SF3846

4. branched-chain amino-acid aminotransferase
   L-isoleucine + 2-oxoglutarate <-> L-glutamate + (3S)-3-methyl-2-oxopentanoate  (cytosol)
   Genes: SF3845

5. L-threo-3-Methylaspartate carboxy-aminomethylmutase
   (2S, 3S)-3-methylaspartate <-> L-glutamate  (cytosol)
   Genes: SF4085

Genes: SF3848, SF3791, SF3844, SF0072, SF0073, SF3790, SF3843, SF3845, SF3846, SF4085

Subsystem: L-isoleucine biosynthesis III